AGORA2 Pseudomonas aeruginosa 39016: Steroid metabolism
Organism: Pseudomonas aeruginosa 39016
6 reactions and 16 genes.
Reactions are grouped by the subsystem they have in other AGORA2 strains.

- 5alpha-Cholestan-3-one + NADP+ <=> 4-Cholesten-3-one + H+ + NADPH in the cytoplasm. 5alpha-cholestan-3-one:NADP+ delta7-oxidoreductase, encoded by WP_003089880.1.
- 25(S)-trihydroxycoprostanoyl-CoA + NAD+ <=> 3a,7a-Dihydroxy-5b-24-oxocholestanoyl-CoA + H+ + NADH in the cytoplasm. 3alpha,7alpha,24-trihydroxy-5beta-cholestanoyl-CoA oxidoreductase (NAD), encoded by PA39016_RS30960 or PA39016_RS14230 or PA39016_RS17715 or PA39016_RS08810 or PA39016_RS09380 or WP_003087748.1 or WP_003092188.1 or PA39016_RS29940 or WP_023098870.1 or WP_003087514.1.
- H2O + cholesterol ester <=> R total 2 position + cholesterol + H+ in the cytoplasm. cholesterol ester acylhydrolase, encoded by WP_003082649.1.
- Ergosterol + NADP+ <=> Ergosta-5,7,22,24,(28)-tetraen-3beta-ol + H+ + NADPH in the cytoplasm. ergosterol:NADP+ D24(241)-oxidoreductase, encoded by WP_003094320.1.
- 20-hydroxycholesterol + H+ + NADPH + O2 => 17Alpha,20Alpha-Dihydroxycholesterol + H2O + NADP+ in the cytoplasm. 20Alpha-Hydroxycholesterol, Hydrogen-Donor:Oxygen Oxidoreductase (17-Alpha-Hydroxylating) (EC 1.14.99.9), encoded by WP_003090700.1. KEGG R04853.
- 3beta-hydroxyandrost-5-en-17-one 3-sulfate(1-) + H2O => 3beta-hydroxyandrost-5-en-17-one + H+ + sulfate in the cytoplasm. Steryl-Sulfatase (EC 3.1.6.2), encoded by PA39016_RS32095 or WP_003097323.1. KEGG R03404; MetaNetX MNXR104605.